One subsystem of 1224745.3 (emmamglass/PATHGENN), a genome-scale metabolic model of Clostridioides difficile BJ08: 11 reactions and 13 genes.
The model file names no subsystems; reactions are grouped by the subsystem or pathway that their identifiers have in BiGG, VMH, KEGG or MetaCyc, so a group may be only a fragment of its pathway.
Gene identifiers with a prefix, such as cdf:CD630_21280, appear to be sequence matches in KEGG and can belong to other species.

- 2-C-methyl-D-erythritol2-4-cyclodiphosphate + 2 H+ + 2 Reducedferredoxin ⇌ 1-Hydroxy-2-methyl-2-butenyl 4-diphosphate + H2O + 2 Oxidizedferredoxin in the cytosol. (E)-4-hydroxy-3-methylbut-2-en-1-yl-diphosphate:oxidized ferredoxin (EC 1.17.7.1), encoded by cdf:CD630_21280.
- NADH + H+ + 1-Hydroxy-2-methyl-2-butenyl 4-diphosphate → DMAPP + H2O + NAD in the cytosol. (E)-4-hydroxy-3-methylbut-2-en-1-yl diphosphate reductase (EC 1.17.1.2), encoded by tfr:BR63_04245 or cdf:CD630_18180 or sth:STH1670.
- Isopentenyldiphosphate ⇌ DMAPP in the cytosol. Isopentenylpyrophosphate Isomerase (EC 5.3.3.2), encoded by mcol:MCOLE_v1c04920.
- Isopentenyldiphosphate + DMAPP → PPi + H+ + Geranyldiphosphate in the cytosol. (2E,6E)-farnesyl diphosphate synthetase (EC 2.5.1.1), encoded by cdf:CD630_12050.
- Geranyldiphosphate + Isopentenyldiphosphate → PPi + H+ + Farnesyldiphosphate in the cytosol. (2E,6E)-farnesyl diphosphate synthase (EC 2.5.1.10), encoded by cdf:CD630_12050.
- 4 Isopentenyldiphosphate + Farnesyldiphosphate → all-trans-Heptaprenyl diphosphate + 4 PPi + 4 H+ in the cytosol. Heppp Synthase (EC 2.5.1.30), encoded by sth:STH903 or cdf:CD630_32720.
- Isopentenyldiphosphate + Farnesyldiphosphate → Geranylgeranyl diphosphate + PPi + H+ in the cytosol. Trans,Trans-Farnesyl-Diphosphate:Isopentenyl-Diphosphate Farnesyltranstransferase (EC 2.5.1.29), encoded by cdf:CD630_12050.
- NADPH + H+ + 1-Hydroxy-2-methyl-2-butenyl 4-diphosphate → H2O + NADP + Isopentenyldiphosphate in the cytosol. (E)-4-hydroxy-3-methylbut-2-en-1-yl diphosphate reductase (EC 1.17.1.2), encoded by tfr:BR63_04245 or cdf:CD630_18180 or sth:STH1670.
- trans,trans,cis-Geranylgeranyl diphosphate + 7 Isopentenyldiphosphate → 7 PPi + 7 H+ + Bactoprenyl diphosphate in the cytosol. Di-Trans,Poly-Cis-Decaprenyl-Diphosphate:Isopentenyl-Diphosphate (EC 2.5.1.31), encoded by cdf:CD630_27620 or cdf:CD630_21360.
- 2-C-methyl-D-erythritol4-phosphate + NADP ⇌ 1-deoxy-D-xylulose5-phosphate + NADPH + H+ in the cytosol. 1-Deoxy-D-xylulose-5-phosphate isomeroreductase (EC 1.1.1.267), encoded by cdc:CD196_1994 or psim:KR76_10670.
- 4--cytidine5-diphospho-2-C-methyl-D-erythritol + ATP ⇌ 2-phospho-4--cytidine5-diphospho-2-C-methyl-D-erythritol + ADP + H+ in the cytosol. Cdp-Me Kinase (EC 2.7.1.148), encoded by cdf:CD630_35660.

Genes: sth:STH903, cdf:CD630_32720, cdf:CD630_21280, cdc:CD196_1994, psim:KR76_10670, tfr:BR63_04245, cdf:CD630_18180, sth:STH1670, mcol:MCOLE_v1c04920, cdf:CD630_27620, cdf:CD630_21360, cdf:CD630_12050, cdf:CD630_35660

Subsystem: Terpenoid backbone biosynthesis